(aminomethyl)phosphonate degradation in Klebsiella variicola
Subsystem of Klebsiella_variicola_Metacyc (JunGeng/Microbiota-D3), a genome-scale metabolic model of Klebsiella variicola. It holds 7 reactions and 12 genes.

- diphosphate + H2O => H+ + 2 phosphate in the system. inorganic pyrophosphatase;inorganic diphosphatase;diphosphate phosphatase (EC 3.6.1.1), encoded by WP_002886766.1 or WP_012968118.1 or WP_016160365.1.
- ATP + (acetamidomethyl)phosphonate => adenine + alpha-D-ribose 1-(acetamidomethylphosphonate) 5-triphosphate in the system. alpha-D-ribose-1-(2-N-acetamidomethylphosphonate)-5-triphosphate synthase (EC 2.7.8.37), encoded by WP_008807243.1 or WP_008807244.1 or WP_008807245.1 or WP_008807247.1. PMID 22089136.
- adenine + 5-phospho-alpha-D-ribose 1-diphosphate => AMP + diphosphate in the system. adenine phosphoribosyltransferase (EC 2.4.2.7), encoded by WP_012542663.1.
- alpha-D-ribose 1-(acetamidomethylphosphonate) 5-triphosphate + H2O => alpha-D-ribose-1-(2-N-acetamidomethylphosphonate) 5-phosphate + diphosphate + H+ in the system. alpha-D-ribose-1-(2-N-acetamidomethylphosphonate)-5-triphosphate diphosphatase (EC 3.6.1.63), encoded by WP_040971115.1. PMID 22089136.
- alpha-D-ribose-1-(2-N-acetamidomethylphosphonate) 5-phosphate + A(H2) + S-Adenosyl-L-methionine => an oxidized electron carrier + 5'-deoxyadenosine + N-methylacetamide + 5-phospho-alpha-D-ribose 1,2-cyclic phosphate + L-methionine + H+ in the system. carbon-phosphorous lyase (EC 4.7.1.1), encoded by WP_002885202.1. PMID 22089136.
- 5-phospho-alpha-D-ribose 1,2-cyclic phosphate + H2O => H+ + alpha-D-ribose 1,5-bisphosphate in the system. 5-phospho-alpha-D-ribosyl 1,2-cyclic phosphate phosphodiesterase;phosphoribosyl 1,2-cyclic phosphate phosphodiesterase (EC 3.1.4.55), encoded by WP_008807250.1. PMID 19366688, 21341651, 21830807.
- ATP + alpha-D-ribose 1,5-bisphosphate => ADP + 5-phospho-alpha-D-ribose 1-diphosphate in the system. ribose 1,5-bisphosphate phosphokinase (EC 2.7.4.23), encoded by WP_012543150.1.